Model Exported from COBRA Toolbox (hongzhonglu/yeast_GEM_multi_omics_analysis): Cyclic nucleotide metabolism
Organism: Saccharomyces cerevisiae S288C
3 reactions and 1 gene.

- 2',3'-cyclic AMP + H2O -> adenosine 2'-phosphate + H+ in the cytoplasm. ADP-ribose 2,3-cyclic phosphodiesterase, encoded by CPD1. model.S(601,134) curated (PR #222)
- H2O + 2',3'-cyclic UMP -> H+ + uridine 2'-phosphate in the cytoplasm. cyclic phosphodiesterase, encoded by CPD1.
- H2O + 2',3'-cyclic CMP -> H+ + cytidine 2'-phosphate in the cytoplasm. cyclic phosphodiesterase, encoded by CPD1.